1352.14893 (emmamglass/ProbioticsAndWomensHealth): Exchange and demand reactions
Organism: an organism or community that the file does not name
53 reactions.

Boundary reactions, extracellular, both ways: L-Valine; Trithionate; L-Phenylalanine; L-Malate; Oxaloacetate; Thiamin; BIOT; Na+; L-Proline; Riboflavin; Citrulline; Phosphate; PAN; Ca2+; Fe2+; L-Leucine; Tetrathionate; Mn2+; L-Tyrosine; Cl-; L-Histidine; Folate; Pyridoxol; Nicotinamide; L-Cysteine; Co2+; Orotate; Mg; L-Glutamate; L-Tryptophan; L-Methionine; Nitrate; Deoxyadenosine; K+; H2O; H+; Sulfite; methymenaquinol 7; Ubiquinol-8; D-glucose-6-phosphate; Nitrite; L-Alanine; L-Arginine; L-Asparagine; L-Aspartate; L-Glutamine; Glycine; L-Isoleucine; L-Lysine; L-Serine; L-Threonine; D-Glucose.

Boundary reactions, cytosol, leaves the system: Biomass.